Cobalamin transport and metabolism - Pseudomonas protegens Cab57
KEGG pathway ppro04980
Organism: Pseudomonas protegens Cab57 (Prokaryotes > Bacteria > other Gammaproteobacteria > Pseudomonas)
Derived from the reference map by orthology, which does not show that the pathway is active here.
Class: Organismal Systems > Digestive system

Interactions and regulation (reference wiring, genes placed by orthology)
* PPC_4786 [MMAB] activates Cob(II)alamin by binding.

Genes
* metH (PPC_3803): B12-dependent methionine synthase [K00548; EC 2.1.1.13]
* PPC_4786: cob(I)alamin adenosyltransferase [K00798; EC 2.5.1.17]
